Cardiolipin Biosynthesis CL(10:0/14:1(9Z)/16:1(11Z)/22:1(11Z)) (SMP0003787, PW004585)

Organism: Saccharomyces cerevisiae
Category: Metabolite Pathway / Metabolic

Steps:
1. Hydrogen Ion + Glycerone phosphate + NADPH => NADP + Glycerol 3-phosphate
2. (2E)-Hexadecenoyl-CoA + Glycerol 3-phosphate => Coenzyme A + 1-palmitoylglycerol 3-phosphate; catalysed by Glycerol-3-phosphate O-acyltransferase (GPT2, SCT1)
3. Palmityl-CoA + 1-palmitoylglycerol 3-phosphate => Coenzyme A + PA(10:0/14:1(9Z)); catalysed by oleoyl-CoA: lysophosphatidate acyltransferase (LOA1, ALE1, TGL4, SLC1, TGL5)
4. Transport: PA(10:0/14:1(9Z)) [Endoplasmic Reticulum] => PA(10:0/14:1(9Z)) [Mitochondrial Outer Membrane]; transporter: ERMES COMPLEX (MMM1, MDM12, MDM10, MDM34)
5. Transport: PA(10:0/14:1(9Z)) [Mitochondrial Outer Membrane] => PA(10:0/14:1(9Z)) [Inner Membrane]; transporter: Ups1/Mdm35p heterodimer (UPS1, MDM35)
6. Cytidine triphosphate + PA(10:0/14:1(9Z)) + Hydrogen Ion => CDP-DG(10:0/14:1(9Z)) + Pyrophosphate; catalysed by Phosphatidate cytidylyltransferase (CDS1, TAM41); EC 2.7.7.41
7. CDP-DG(10:0/14:1(9Z)) + Glycerol 3-phosphate => Cytidine monophosphate + PGP(16:0/16:0) + Hydrogen Ion; catalysed by CDP-diacylglycerol--glycerol-3-phosphate 3-phosphatidyltransferase (PGS1); EC 2.7.8.5
8. Water + PGP(16:0/16:0) => PG(16:0/16:0) + Phosphate; catalysed by Phosphatidylglycerophosphatase GEP4, mitochondrial (GEP4); EC 3.1.3.27
9. PG(16:0/16:0) + CDP-DG(16:0/16:0) => Cytidine monophosphate + CL(10:0/14:1(9Z)/16:1(11Z)/22:1(11Z)) + Hydrogen Ion; catalysed by Cardiolipin synthase (CMP-forming) (CRD1); EC 2.7.8.41
10. CL(10:0/14:1(9Z)/16:1(11Z)/22:1(11Z)) => CL(10:0/14:1(9Z)/16:1(11Z)/22:1(11Z)) (the change is not specified)
11. CL(10:0/14:1(9Z)/16:1(11Z)/22:1(11Z)) => 1-MLCL(0:0/16:0/16:0/16:0); catalysed by lipase Cldp1 (CENPK1137D_3078)
12. 1-MLCL(0:0/16:0/16:0/16:0) => 2-MLCL(16:0/16:0/16:0/0:0)
13. 2-MLCL(16:0/16:0/16:0/0:0) => 2-MLCL(16:0/16:0/16:0/0:0) (the change is not specified)
14. 2-MLCL(16:0/16:0/16:0/0:0) => CL(10:0/14:1(9Z)/16:1(11Z)/22:1(11Z)); catalysed by transacylase Taz1p (CENPK1137D_1833)

Proteins:
Glycerol-3-phosphate O-acyltransferase 2 (GPT2, P36148); Glycerol-3-phosphate O-acyltransferase 1 (SCT1, P32784); acyl-CoA:lyso-phospholipid acyltransferase (ALE1, Q08548); Probable 1-acyl-sn-glycerol-3-phosphate acyltransferase (SLC1, P33333); Lipase 4 (TGL4, P36165); Lysophosphatidic acid:oleoyl-CoA acyltransferase 1 (LOA1, Q06508); Lipase 5 (TGL5, Q12043); CDP-diacylglycerol--glycerol-3-phosphate 3-phosphatidyltransferase (PGS1, P25578); Phosphatidate cytidylyltransferase, mitochondrial (TAM41, P53230); Phosphatidylglycerophosphatase GEP4, mitochondrial (GEP4, P38812); Protein UPS1, mitochondrial (UPS1, Q05776); Mitochondrial distribution and morphology protein 34 (MDM34, P53083); Phosphatidate cytidylyltransferase (CDS1, P38221); Mitochondrial distribution and morphology protein 35 (MDM35, O60200); Maintenance of mitochondrial morphology protein 1 (MMM1, P41800); Mitochondrial distribution and morphology protein 10 (MDM10, P18409); Mitochondrial distribution and morphology protein 12 (MDM12, Q92328); Cardiolipin synthase (CMP-forming) (CRD1, Q07560); lipase Cldp1 (CENPK1137D_3078, N1P9W4); transacylase Taz1p (CENPK1137D_1833, N1NWI7)

Metabolites:
(2E)-Hexadecenoyl-CoA; 1-MLCL(0:0/16:0/16:0/16:0); 1-palmitoylglycerol 3-phosphate; 2-MLCL(16:0/16:0/16:0/0:0); CDP-DG(10:0/14:1(9Z)); CDP-DG(16:0/16:0); CL(10:0/14:1(9Z)/16:1(11Z)/22:1(11Z)); Coenzyme A; Cytidine monophosphate; Cytidine triphosphate; Glycerol 3-phosphate; Glycerone phosphate; Hydrogen Ion; NADP; NADPH; PA(10:0/14:1(9Z)); PG(16:0/16:0); PGP(16:0/16:0); Palmityl-CoA; Phosphate; Pyrophosphate; Water

Summary:
The biosynthesis of cardiolipin (CL) begins in the endoplasmic reticulum. Glycerone phosphate interacts with an NADPH resulting in the release of NADP and glycerol 3-phosphate. Glycerol 3-phosphate reacts with glycerol-3-phosphate O-acyltransferase resulting in the release of 1-acyl-sn-glycerol 3-phosphate (lysophosphatidic acid or LysoPA). The resulting compound reacts with an acyl-CoA via lysophosphatidate acyltransferase, resulting in the release of a phosphatidic acid (PA or 1,2-diacyl-sn-glycerol 3-phosphate). Phosphatidic acid is transported to the mitochondrial outer membrane. Once in, it gets transported into the mitochondrial inner membrane. The phosphatidic acid reacts with cytidine triphosphate through a phosphatidate cytidyltransferase resulting in the release of a CDP-diacylglycerol (CDP-DG). The resulting compound reacts with a glycerol 3-phosphate through a CDP-diacylglycerol-glycerol-3-phosphate 3-phosphatidyltransferase resulting in the release of cytidine monophosphate and phosphatidylglycerophosphate (PGP). PGP reacts with phosphatidylglycerophosphatase GEP4 resulting in the release of phosphatidylglycerol (PG). PG reacts with a CDP-DG through a cardiolipin synthase resulting in the release of CL and cytidine monophosphate. Cardiolipin remodelling begins with the removal of an acyl chain to form 1-monolysocardiolipin (1-MLCL) via the lipase Cld1p. This is followed by the enzyme Taz1p transferring an acyl chain from a phospholipid (e.g. phosphatidylcholine) to reform cardiolipin.

References:
PMID 8196651, PMID 7961476, PMID 15210723, PMID 7476212, PMID 8789261, PMID 9169874, PMID 11544256, PMID 8196765, PMID 24374639, PMID 7608137, PMID 1332308, PMID 8972579, PMID 8203164